EICOSANOID METABOLISM in Homo sapiens (part 2 of 2)
Subsystem of Recon3_3 (opencobra/COBRA.papers), a genome-scale metabolic model of Homo sapiens. It holds 257 reactions and 96 genes.
The model file names no subsystems; reactions are grouped by the subsystem or pathway that their identifiers have in BiGG, VMH, KEGG or MetaCyc, so a group may be only a fragment of its pathway.

131. 2,4-Dienoyl Coenzyme A Reductase (NADPH) (RE3581X), EC 1.3.1.34
   H+ + NADPH + Coenzyme A-18-Cooh-16E-Dinor-Lte5 ⇌ NADP+ + Coenzyme A-18-Cooh-15E-Dinor-Lte4  (peroxisome)
   Genes: DECR2
   Evidence: PMID 12054595

132. Alcohol Dehydrogenase (RE3011M), EC 1.1.1.1
   NAD+ + W-Hydroxyl Leukotriene B4 ⇌ H+ + NADH + 20-Oxo-Leukotriene B4  (mitochondrion)
   Genes: ADHFE1
   Evidence: PMID 11368003, 9799565, 9862787

133. Aldehyde Dehydrogenase (NAD+) (RE3012M), EC 1.2.1.3
   H2O + NAD+ + 20-Oxo-Leukotriene B4 ⇌ 2 H+ + NADH + W-Carboxy Leukotriene B4  (mitochondrion)
   Genes: ALDH2 or ALDH1B1 or ALDH7A1
   Evidence: PMID 11368003, 9799565, 9862787

134. Long-Chain-Fatty-Acid- Coenzyme A Ligase (RE3562M), EC 6.2.1.3
   CoA + ATP + W-Carboxy Leukotriene B4 ⇌ AMP + Diphosphate + 20 Coenzyme A-20-Oxo-Leukotriene B4  (mitochondrion)
   Genes: ACSL4 or ACSL3 or ACSL1 or ACSL5 or ACSL6
   Evidence: PMID 9784915
   Note: IT - fixed proton

135. Acyl Coenzyme A Oxidase (RE3561M), EC 1.3.3.6
   Oxygen + 20 Coenzyme A-20-Oxo-Leukotriene B4 → Hydrogen Peroxide + 18E-20-Oxo-20 Coenzyme A-Ltb4  (mitochondrion)
   Genes: ACOX1
   Evidence: PMID 12054595

136. Enoyl Coenzyme A Hydratase (RE3563M), EC 4.2.1.17
   H2O + 18E-20-Oxo-20 Coenzyme A-Ltb4 ⇌ 20 Coenzyme A-20-Oxo-18R-Hydroxyleucotriene B4  (mitochondrion)
   Genes: ECHS1 or HADHA or EHHADH or HADHB
   Evidence: PMID 12054595

137. 3-Hydroxyacyl Coenzyme A Dehydrogenase (RE3564M), EC 1.1.1.35
   NAD+ + 20 Coenzyme A-20-Oxo-18R-Hydroxyleucotriene B4 ⇌ H+ + NADH + 18,20-Dioxo-20 Coenzyme A-Leukotriene B4  (mitochondrion)
   Genes: HSD17B4 or EHHADH or HADH or HSD17B10
   Evidence: PMID 12054595

138. Carbonyl Reductase (NADPH) (RE3597M), EC 1.1.1.184
   H+ + NADPH + W-Carboxy Leukotriene B4 ⇌ NADP+ + 20-COOH-10,11-Dihydro-Leukotriene B4  (mitochondrion)
   Genes: DHRS4
   Evidence: PMID 8847485, 9862787

139. Aldehyde Dehydrogenase (NAD+) (RE3012C), EC 1.2.1.3
   H2O + NAD+ + 20-Oxo-Leukotriene B4 ⇌ 2 H+ + NADH + W-Carboxy Leukotriene B4  (cytosol)
   Genes: ALDH9A1 or ALDH3A1
   Evidence: PMID 11368003, 9799565, 9862787

140. Long-Chain-Fatty-Acid- Coenzyme A Ligase (RE3562C), EC 6.2.1.3
   ATP + CoA + W-Carboxy Leukotriene B4 ⇌ AMP + Diphosphate + 20 Coenzyme A-20-Oxo-Leukotriene B4  (cytosol)
   Genes: ACSL6
   Evidence: PMID 9784915

141. Leukotriene-B4 20-Monooxygenase (RE3014C), EC 1.14.13.30
   Oxygen + H+ + NADPH + W-Hydroxyl Leukotriene B4 → H2O + NADP+ + 20-Dihydroxyleukotriene B4  (cytosol)
   Evidence: PMID 11368003, 9799565, 9862787

142. Leukotriene-B4 20-Monooxygenase (RE3015C), EC 1.14.13.30
   Oxygen + H+ + NADPH + 20-Dihydroxyleukotriene B4 → H2O + NADP+ + 20-Trihydroxy-Leukotriene-B4  (cytosol)
   Evidence: PMID 11368003, 9799565, 9862787

143. Carbonyl Reductase (NADPH) (RE3307C), EC 1.1.1.184
   NADP+ + 6-Trans-Leukotriene B4 (5S,12R-Dihydroxy-6E,8E,10E,14Z-Eicosatetraenoic Acid) ⇌ H+ + NADPH + 5-Oxo-6-Trans-Leukotriene B4  (cytosol)
   Genes: CBR3 or CBR1
   Evidence: PMID 9694844

144. Carbonyl Reductase (NADPH) (RE3307M), EC 1.1.1.184
   NADP+ + 6E-12-Epi-Leukotriene B4 (5S,12S-Dihydroxy-6E,8E,10E,14Z-Eicosatetraenoic Acid) ⇌ H+ + NADPH + 5-Oxo-6E-12-Epi-Leukotriene B4  (mitochondrion)
   Genes: DHRS4
   Evidence: PMID 9694844

145. Unspecific Monooxygenase (RE3308M), EC 1.14.14.1
   H+ + NADPH + 5-Oxo-6E-12-Epi-Leukotriene B4 ⇌ NADP+ + 6,7-Dihydro-5-Oxo-12-Epi-Leukotriene B  (mitochondrion)
   Evidence: PMID 9694844

146. Long-Chain-Fatty-Acid- Coenzyme A Ligase (RE3335M), EC 6.2.1.3
   CoA + ATP + 6,7-Dihydro-5-Oxo-12-Epi-Leukotriene B ⇌ AMP + Diphosphate + 5-Oxo-12(R)-Hydroxy-Eicosa-8E,10E,14Z-Trienoyl Coenzyme A  (mitochondrion)
   Genes: ACSL4 or ACSL3 or ACSL1 or ACSL5 or ACSL6
   Evidence: PMID 9784915
   Note: IT - fixed proton

147. Acyl Coenzyme A Oxidase (RE3334M), EC 1.3.3.6
   Oxygen + 5-Oxo-12(R)-Hydroxy-Eicosa-8E,10E,14Z-Trienoyl Coenzyme A → Hydrogen Peroxide + 5-Oxo-12(R)-Hydroxy-Eicosa-2E,8E,10E,14Z-Tetraenoyl Coenzyme A  (mitochondrion)
   Genes: ACOX1
   Evidence: PMID 7649996

148. Enoyl Coenzyme A Hydratase (RE3337M), EC 4.2.1.17
   H2O + 5-Oxo-12(R)-Hydroxy-Eicosa-2E,8E,10E,14Z-Tetraenoyl Coenzyme A ⇌ 3(S),12(R)-Dihydroxy-5-Oxo-Eicosa-8E,10E,14Z-Trienoyl Coenzyme A  (mitochondrion)
   Genes: ECHS1 or HADHA or EHHADH or HADHB
   Evidence: PMID 7649996

149. 3-Hydroxyacyl Coenzyme A Dehydrogenase (RE3338M), EC 1.1.1.35
   NAD+ + 3(S),12(R)-Dihydroxy-5-Oxo-Eicosa-8E,10E,14Z-Trienoyl Coenzyme A ⇌ H+ + NADH + 3,5-Dioxo-12(R)-Hydroxy-Eicosa-8E,10E,14Z-Trienoyl Coenzyme A  (mitochondrion)
   Genes: HSD17B4 or EHHADH or HADH or HSD17B10
   Evidence: PMID 7649996

150. Long-Chain-Fatty-Acid- Coenzyme A Ligase (RE3345M), EC 6.2.1.3
   CoA + ATP + 6,7-Dihydro-5-Oxo-12-Epi-Leukotriene B ⇌ AMP + Diphosphate + 5-Oxo-12(S)-Hydroxy-Eicosa-8E,10E,14Z-Trienoyl Coenzyme A  (mitochondrion)
   Genes: ACSL4 or ACSL3 or ACSL1 or ACSL5 or ACSL6
   Evidence: PMID 9784915
   Note: IT - fixed proton

151. Acyl Coenzyme A Oxidase (RE3341M), EC 1.3.3.6
   Oxygen + 5-Oxo-12(S)-Hydroxy-Eicosa-8E,10E,14Z-Trienoyl Coenzyme A → Hydrogen Peroxide + 5-Oxo-12(S)-Hydroxy-Eicosa-2E,8E,10E,14Z-Tetraenoyl Coenzyme A  (mitochondrion)
   Genes: ACOX1
   Evidence: PMID 7649996

152. Enoyl Coenzyme A Hydratase (RE3344M), EC 4.2.1.17
   H2O + 5-Oxo-12(S)-Hydroxy-Eicosa-2E,8E,10E,14Z-Tetraenoyl Coenzyme A ⇌ 3(S),12(S)-Dihydroxy-5-Oxo-Eicosa-8E,10E,14Z-Trienoyl Coenzyme A  (mitochondrion)
   Genes: ECHS1 or HADHA or EHHADH or HADHB
   Evidence: PMID 7649996

153. 3-Hydroxyacyl Coenzyme A Dehydrogenase (RE3340M), EC 1.1.1.35
   NAD+ + 3(S),12(S)-Dihydroxy-5-Oxo-Eicosa-8E,10E,14Z-Trienoyl Coenzyme A ⇌ H+ + NADH + 3,5-Dioxo-12(S)-Hydroxy-Eicosa-8E,10E,14Z-Trienoyl Coenzyme A  (mitochondrion)
   Genes: HSD17B4 or EHHADH or HADH or HSD17B10
   Evidence: PMID 7649996

154. Carbonyl Reductase (NADPH) (RE3307X), EC 1.1.1.184
   NADP+ + 6E-12-Epi-Leukotriene B4 (5S,12S-Dihydroxy-6E,8E,10E,14Z-Eicosatetraenoic Acid) ⇌ H+ + NADPH + 5-Oxo-6E-12-Epi-Leukotriene B4  (peroxisome)
   Genes: DHRS4
   Evidence: PMID 9694844

155. Unspecific Monooxygenase (RE3308X), EC 1.14.14.1
   H+ + NADPH + 5-Oxo-6E-12-Epi-Leukotriene B4 ⇌ NADP+ + 6,7-Dihydro-5-Oxo-12-Epi-Leukotriene B  (peroxisome)
   Evidence: PMID 9694844

156. Long-Chain-Fatty-Acid- Coenzyme A Ligase (RE3335X), EC 6.2.1.3
   CoA + ATP + 6,7-Dihydro-5-Oxo-12-Epi-Leukotriene B ⇌ AMP + Diphosphate + 5-Oxo-12(R)-Hydroxy-Eicosa-8E,10E,14Z-Trienoyl Coenzyme A  (peroxisome)
   Genes: SLC27A2 or ACSL4 or ACSL3 or ACSL1 or ACSL5 or ACSL6
   Evidence: PMID 9784915
   Note: IT - fixed proton

157. Acyl Coenzyme A Oxidase (RE3334X), EC 1.3.3.6
   Oxygen + 5-Oxo-12(R)-Hydroxy-Eicosa-8E,10E,14Z-Trienoyl Coenzyme A → Hydrogen Peroxide + 5-Oxo-12(R)-Hydroxy-Eicosa-2E,8E,10E,14Z-Tetraenoyl Coenzyme A  (peroxisome)
   Genes: ACOX3 or ACAA1 or ACOX2 or ACOX1
   Evidence: PMID 7649996

158. Enoyl Coenzyme A Hydratase (RE3337X), EC 4.2.1.17
   H2O + 5-Oxo-12(R)-Hydroxy-Eicosa-2E,8E,10E,14Z-Tetraenoyl Coenzyme A ⇌ 3(S),12(R)-Dihydroxy-5-Oxo-Eicosa-8E,10E,14Z-Trienoyl Coenzyme A  (peroxisome)
   Genes: EHHADH
   Evidence: PMID 7649996

159. 3-Hydroxyacyl Coenzyme A Dehydrogenase (RE3338X), EC 1.1.1.35
   NAD+ + 3(S),12(R)-Dihydroxy-5-Oxo-Eicosa-8E,10E,14Z-Trienoyl Coenzyme A ⇌ H+ + NADH + 3,5-Dioxo-12(R)-Hydroxy-Eicosa-8E,10E,14Z-Trienoyl Coenzyme A  (peroxisome)
   Genes: HSD17B4 or EHHADH
   Evidence: PMID 7649996

160. Long-Chain-Fatty-Acid- Coenzyme A Ligase (RE3345X), EC 6.2.1.3
   CoA + ATP + 6,7-Dihydro-5-Oxo-12-Epi-Leukotriene B ⇌ AMP + Diphosphate + 5-Oxo-12(S)-Hydroxy-Eicosa-8E,10E,14Z-Trienoyl Coenzyme A  (peroxisome)
   Genes: SLC27A2 or ACSL4 or ACSL3 or ACSL1 or ACSL5 or ACSL6
   Evidence: PMID 9784915
   Note: IT - fixed proton

161. Acyl Coenzyme A Oxidase (RE3341X), EC 1.3.3.6
   Oxygen + 5-Oxo-12(S)-Hydroxy-Eicosa-8E,10E,14Z-Trienoyl Coenzyme A → Hydrogen Peroxide + 5-Oxo-12(S)-Hydroxy-Eicosa-2E,8E,10E,14Z-Tetraenoyl Coenzyme A  (peroxisome)
   Genes: ACOX3 or ACAA1 or ACOX2 or ACOX1
   Evidence: PMID 7649996

162. Enoyl Coenzyme A Hydratase (RE3344X), EC 4.2.1.17
   H2O + 5-Oxo-12(S)-Hydroxy-Eicosa-2E,8E,10E,14Z-Tetraenoyl Coenzyme A ⇌ 3(S),12(S)-Dihydroxy-5-Oxo-Eicosa-8E,10E,14Z-Trienoyl Coenzyme A  (peroxisome)
   Genes: EHHADH
   Evidence: PMID 7649996

163. 3-Hydroxyacyl Coenzyme A Dehydrogenase (RE3340X), EC 1.1.1.35
   NAD+ + 3(S),12(S)-Dihydroxy-5-Oxo-Eicosa-8E,10E,14Z-Trienoyl Coenzyme A ⇌ H+ + NADH + 3,5-Dioxo-12(S)-Hydroxy-Eicosa-8E,10E,14Z-Trienoyl Coenzyme A  (peroxisome)
   Genes: HSD17B4 or EHHADH
   Evidence: PMID 7649996

164. Unspecific Monooxygenase (RE3308C), EC 1.14.14.1
   H+ + NADPH + 5-Oxo-6E-12-Epi-Leukotriene B4 ⇌ NADP+ + 6,7-Dihydro-5-Oxo-12-Epi-Leukotriene B  (cytosol)
   Evidence: PMID 9694844

165. Long-Chain-Fatty-Acid- Coenzyme A Ligase (RE3345C), EC 6.2.1.3
   ATP + CoA + 6,7-Dihydro-5-Oxo-12-Epi-Leukotriene B ⇌ AMP + Diphosphate + 5-Oxo-12(S)-Hydroxy-Eicosa-8E,10E,14Z-Trienoyl Coenzyme A  (cytosol)
   Genes: ACSL6
   Evidence: PMID 9784915
   Note: IT - fixed proton

166. Unspecific Monooxygenase (RE3308R), EC 1.14.14.1
   H+ + NADPH + 5-Oxo-6E-12-Epi-Leukotriene B4 ⇌ NADP+ + 6,7-Dihydro-5-Oxo-12-Epi-Leukotriene B  (endoplasmic reticulum)
   Genes: CYP1A1 or CYP1A2 or CYP2E1 or CYP3A4 or CYP2C8 or CYP2D6 or CYP2A6 or CYP19A1 or CYP2C9 or CYP4B1 or CYP2B6 or CYP3A5 or CYP2A7 or CYP3A7 or CYP2F1 or CYP2C18 or CYP2J2 or CYP4F8 or CYP1B1 or CYP2A13 or CYP4Z1 or CYP4X1 or CYP2S1 or CYP3A43 or CYP4F11 or CYP4F12
   Evidence: PMID 9694844

167. Long-Chain-Fatty-Acid- Coenzyme A Ligase (RE3335R), EC 6.2.1.3
   ATP + CoA + 6,7-Dihydro-5-Oxo-12-Epi-Leukotriene B ⇌ AMP + Diphosphate + 5-Oxo-12(R)-Hydroxy-Eicosa-8E,10E,14Z-Trienoyl Coenzyme A  (endoplasmic reticulum)
   Genes: SLC27A2 or ACSL4 or ACSL3 or ACSL1 or ACSL5 or ACSL6
   Evidence: PMID 9784915
   Note: IT - fixed proton

168. Long-Chain-Fatty-Acid- Coenzyme A Ligase (RE3345R), EC 6.2.1.3
   ATP + CoA + 6,7-Dihydro-5-Oxo-12-Epi-Leukotriene B ⇌ AMP + Diphosphate + 5-Oxo-12(S)-Hydroxy-Eicosa-8E,10E,14Z-Trienoyl Coenzyme A  (endoplasmic reticulum)
   Genes: SLC27A2 or ACSL4 or ACSL3 or ACSL1 or ACSL5 or ACSL6
   Evidence: PMID 9784915
   Note: IT - fixed proton

169. Unspecific Monooxygenase (RE3310C), EC 1.14.14.1
   NADP+ + 6,7-Dihydro-Leukotriene B4 ⇌ H+ + NADPH + 6,7-Dihydro-5-Oxo-Leukotriene B4  (cytosol)
   Evidence: PMID 9694844

170. Long-Chain-Fatty-Acid- Coenzyme A Ligase (RE3335C), EC 6.2.1.3
   ATP + CoA + 6,7-Dihydro-5-Oxo-Leukotriene B4 ⇌ AMP + Diphosphate + 5-Oxo-12(R)-Hydroxy-Eicosa-8E,10E,14Z-Trienoyl Coenzyme A  (cytosol)
   Genes: ACSL6
   Evidence: PMID 9784915

171. Unspecific Monooxygenase (RE3310R), EC 1.14.14.1
   NADP+ + 6,7-Dihydro-Leukotriene B4 ⇌ H+ + NADPH + 6,7-Dihydro-5-Oxo-Leukotriene B4  (endoplasmic reticulum)
   Genes: CYP1A1 or CYP1A2 or CYP2E1 or CYP3A4 or CYP2C8 or CYP2D6 or CYP2A6 or CYP19A1 or CYP2C9 or CYP4B1 or CYP2B6 or CYP3A5 or CYP2A7 or CYP3A7 or CYP2F1 or CYP2C18 or CYP2J2 or CYP4F8 or CYP1B1 or CYP2A13 or CYP4Z1 or CYP4X1 or CYP2S1 or CYP3A43 or CYP4F11 or CYP4F12
   Evidence: PMID 9694844

172. 3-Hydroxyacyl Coenzyme A Dehydrogenase (RE3338C), EC 1.1.1.35
   NAD+ + 3(S),12(R)-Dihydroxy-5-Oxo-Eicosa-8E,10E,14Z-Trienoyl Coenzyme A ⇌ H+ + NADH + 3,5-Dioxo-12(R)-Hydroxy-Eicosa-8E,10E,14Z-Trienoyl Coenzyme A  (cytosol)
   Genes: HSD17B10
   Evidence: PMID 7649996

173. Palmitoyl Coenzyme A Hydrolase (RE3339C), EC 3.1.2.2
   H2O + 3-Oxo-10(R)-Hydroxy-Octadeca-6E,8E,12Z-Trienoyl Coenzyme A ⇌ H+ + CoA + 3-Oxo-10(R)-Hydroxy-Octadeca-6E,8E,12Z-Trienoate  (cytosol)
   Genes: ACOT6 or ACOT1 or BAAT
   Evidence: PMID 11673457

174. 3-Hydroxyacyl Coenzyme A Dehydrogenase (RE3340C), EC 1.1.1.35
   NAD+ + 3(S),12(S)-Dihydroxy-5-Oxo-Eicosa-8E,10E,14Z-Trienoyl Coenzyme A ⇌ H+ + NADH + 3,5-Dioxo-12(S)-Hydroxy-Eicosa-8E,10E,14Z-Trienoyl Coenzyme A  (cytosol)
   Genes: HSD17B10
   Evidence: PMID 7649996

175. Palmitoyl Coenzyme A Hydrolase (RE3343C), EC 3.1.2.2
   H2O + 3-Oxo-10(S)-Hydroxy-Octadeca-6E,8E,12Z-Trienoyl Coenzyme A ⇌ H+ + CoA + 3-Oxo-10(S)-Hydroxy-Octadeca-6E,8E,12Z-Trienoate  (cytosol)
   Genes: ACOT6 or ACOT1 or BAAT
   Evidence: PMID 11673457
   Note: IT - fixed proton

176. RE3421 (RE3421M), EC 1.5.1.29
   Prostaglandin J2 ⇌ Delta12-Prostaglandin J2  (mitochondrion)
   Evidence: PMID 11786541, 8521498

177. Glutathione Transferase (RE3534M), EC 2.5.1.18
   Reduced Glutathione + Delta12-Prostaglandin J2 ⇌ S-(9-Deoxy-Delta9,12-Prostaglandin D2)-Glutathione  (mitochondrion)
   Genes: GSTZ1 or MGST1 or GSTK1
   Evidence: PMID 9755286

178. RE3423 (RE3423C), EC 1.4.3.6
   Delta12-Prostaglandin J2 ⇌ H2O + 15-Deoxy-Prostaglandin J2  (cytosol)
   Evidence: PMID 11786541, 8521498

179. RE2080 (RE2080C)
   Prostaglandin J2 ⇌ H2O + 15-Deoxy-Prostaglandin J2  (cytosol)
   Evidence: PMID 10200320, 11786541, 8521498

180. Leukotriene-B4 20-Monooxygenase (RE3434R), EC 1.14.13.30
   Oxygen + H+ + NADPH + 10,11-Dihydro-12-Epi-Leukotriene B4 → H2O + NADP+ + 20-Oh-10,11-Dihydro-Leukotriene B4  (endoplasmic reticulum)
   Genes: CYP4F2 or CYP4F3 or CYP4F22
   Evidence: PMID 8244977, 9862787

181. Leukotriene-B4 20-Monooxygenase (RE3436R), EC 1.14.13.30
   Oxygen + H+ + NADPH + 20-Oh-10,11-Dihydro-Leukotriene B4 → H2O + NADP+ + 10,11-Dihydro-20-Dihydroxy-Leukotriene B4  (endoplasmic reticulum)
   Genes: CYP4F2 or CYP4F3 or CYP4F22
   Evidence: PMID 8244977, 9862787

182. Leukotriene-B4 20-Monooxygenase (RE3435R), EC 1.14.13.30
   Oxygen + H+ + NADPH + 10,11-Dihydro-20-Dihydroxy-Leukotriene B4 → H2O + NADP+ + 10,11-Dihydro-20-Trihydroxy-Leukotriene B4  (endoplasmic reticulum)
   Genes: CYP4F2 or CYP4F3 or CYP4F22
   Evidence: PMID 8244977, 9862787

183. Palmitoyl Coenzyme A Hydrolase (RE3444C), EC 3.1.2.2
   H2O + 3(S),10(R)-Oh-Octadeca-6-Trans-4,12-Cis-Trienoyl Coenzyme A ⇌ H+ + CoA + 3(S),10(R)-Oh-Octadeca-6-Trans-4,12-Cis-Trienoate  (cytosol)
   Genes: ACOT6 or ACOT1 or BAAT
   Evidence: PMID 11673457

184. Long-Chain-Fatty-Acid- Coenzyme A Ligase (RE3446R), EC 6.2.1.3
   ATP + CoA + 10,11-Dihydro-12-Epi-Leukotriene B4 ⇌ AMP + Diphosphate + 10,11-Dihydro-Ltb4 Coenzyme A  (endoplasmic reticulum)
   Genes: SLC27A2 or ACSL4 or ACSL3 or ACSL1 or ACSL5 or ACSL6
   Evidence: PMID 9784915
   Note: IT - fixed proton

185. 3-Hydroxyacyl Coenzyme A Dehydrogenase (RE3448C), EC 1.1.1.35
   NAD+ + 3(S),5(S),12(R)-Trihydroxy-Eicosa-8-Trans-6,14-Cis-Trienoyl Coenzyme A ⇌ H+ + NADH + 3-Oxo-5(S),12(R)-Dihydroxy-Eicosa-8-Trans-6,14-Cis-Trienoyl Coenzyme A  (cytosol)
   Genes: HSD17B10
   Evidence: PMID 11368003, 9862787

186. Arachidonate 5-Lipoxygenase (RE3485C), EC 1.13.11.34
   Oxygen + Timnodonic Acid C20:5, N-3 → 5-Hydroperoxy-Epa  (cytosol)
   Evidence: PMID 10617998

187. RE3486 (RE3486C), EC 1.14.13.30
   5-Hydroperoxy-Epa ⇌ H2O + Leukotriene A5  (cytosol)
   Evidence: PMID 8847485

188. Leukotriene-A4 Hydrolase (RE3491C), EC 3.3.2.6
   H2O + Leukotriene A5 ⇌ Leukotriene B5  (cytosol)
   Evidence: PMID 6096400, 6330066

189. Leukotriene-B4 20-Monooxygenase (RE3506C), EC 1.14.13.30
   Oxygen + H+ + NADPH + Leukotriene B5 → H2O + NADP+ + 20-Hydroxy-Leukotriene B5  (cytosol)
   Evidence: PMID 8847485

190. RE3492 (RE3492C), EC 1.3.3.6
   H2O + Leukotriene A5 ⇌ 5,12-Dihydroxy-6E-Ltb5  (cytosol)
   Evidence: PMID 8847485

191. Leukotriene-C4 Synthase (RE3495C), EC 4.4.1.20
   Reduced Glutathione + Leukotriene A5 ⇌ Leukotriene C5  (cytosol)
   Evidence: PMID 6096400, 6330066

192. Gamma-Glutamyltransferase (RE3494C), EC 2.3.2.2
   H2O + Leukotriene C5 ⇌ L-Glutamate + Leukotriene D5  (cytosol)
   Evidence: PMID 6096400, 6330066

193. RE3493 (RE3493C), EC 1.3.3.6
   2 H+ + 5-Hydroperoxy-Epa ⇌ H2O + (+-)-5-Hydroxy-6E,8Z,11Z,14Z,17Z-Eicosapentaenoic Acid  (cytosol)
   Evidence: PMID 6330066

194. Carbonyl Reductase (NADPH) (RE3502C), EC 1.1.1.184
   NADP+ + (+-)-5-Hydroxy-6E,8Z,11Z,14Z,17Z-Eicosapentaenoic Acid ⇌ H+ + NADPH + 5-Oxo-EPE  (cytosol)
   Genes: CBR3 or CBR1
   Evidence: PMID 8847485

195. Arachidonate 5-Lipoxygenase (RE3485N), EC 1.13.11.34
   Oxygen + Timnodonic Acid C20:5, N-3 → 5-Hydroperoxy-Epa  (nucleus)
   Genes: ALOX5
   Evidence: PMID 10617998

196. Prostaglandin-Endoperoxide Synthase (RE3488C), EC 1.14.99.1
   Oxygen + Timnodonic Acid C20:5, N-3 → 15(S)-Hydroperoxy-Epe  (cytosol)
   Evidence: PMID 11034610

197. Prostaglandin-Endoperoxide Synthase (RE3488N), EC 1.14.99.1
   Oxygen + Timnodonic Acid C20:5, N-3 → 15(S)-Hydroperoxy-Epe  (nucleus)
   Genes: PTGS1 or PTGS2
   Evidence: PMID 11034610

198. Prostaglandin-Endoperoxide Synthase (RE3488R), EC 1.14.99.1
   Oxygen + Timnodonic Acid C20:5, N-3 → 15(S)-Hydroperoxy-Epe  (endoplasmic reticulum)
   Genes: PTGS1 or PTGS2
   Evidence: PMID 11034610

199. Prostaglandin-Endoperoxide Synthase (RE3488X), EC 1.14.99.1
   Oxygen + Timnodonic Acid C20:5, N-3 → 15(S)-Hydroperoxy-Epe  (peroxisome)
   Genes: ACOX2
   Evidence: PMID 11034610

200. Prostaglandin-E Synthase (RE3496C), EC 5.3.99.3
   Prostaglandin H3 ⇌ Prostaglandin-E3  (cytosol)
   Evidence: PMID 12234478

201. Prostaglandin-E Synthase (RE3496N), EC 5.3.99.3
   Prostaglandin H3 ⇌ Prostaglandin-E3  (nucleus)
   Genes: PTGES3
   Evidence: PMID 12234478

202. Arachidonate 5-Lipoxygenase (RE3498N), EC 1.13.11.34
   Oxygen + 15R-Hydroxy-5Z,8Z,11Z,13E,17Z-Eicosapentaenoic Acid → H2O + 5(S),6(S)-Epoxy-15(R)-HEPE  (nucleus)
   Genes: ALOX5
   Evidence: PMID 11034610

203. Arachidonate 5-Lipoxygenase (RE3498R), EC 1.13.11.34
   Oxygen + 15R-Hydroxy-5Z,8Z,11Z,13E,17Z-Eicosapentaenoic Acid → H2O + 5(S),6(S)-Epoxy-15(R)-HEPE  (endoplasmic reticulum)
   Evidence: PMID 11034610

204. Microsomal Epoxide Hydrolase (RE3500R), EC 3.3.2.9
   H2O + 5(S),6(S)-Epoxy-15(R)-HEPE ⇌ 15-Epi-Lipoxin B5  (endoplasmic reticulum)
   Genes: EPHX1
   Evidence: PMID 11034610

205. Microsomal Epoxide Hydrolase (RE3501R), EC 3.3.2.9
   H2O + 5(S),6(S)-Epoxy-15(R)-HEPE ⇌ 15-Epi-Lipoxin A5  (endoplasmic reticulum)
   Genes: EPHX1
   Evidence: PMID 11034610

206. Microsomal Epoxide Hydrolase (RE3500C), EC 3.3.2.9
   H2O + 5(S),6(S)-Epoxy-15(R)-HEPE ⇌ 15-Epi-Lipoxin B5  (cytosol)
   Genes: EPHX2
   Evidence: PMID 11034610

207. Microsomal Epoxide Hydrolase (RE3500X), EC 3.3.2.9
   H2O + 5(S),6(S)-Epoxy-15(R)-HEPE ⇌ 15-Epi-Lipoxin B5  (peroxisome)
   Genes: EPHX2
   Evidence: PMID 11034610

208. Microsomal Epoxide Hydrolase (RE3501C), EC 3.3.2.9
   H2O + 5(S),6(S)-Epoxy-15(R)-HEPE ⇌ 15-Epi-Lipoxin A5  (cytosol)
   Genes: EPHX2
   Evidence: PMID 11034610

209. Microsomal Epoxide Hydrolase (RE3501X), EC 3.3.2.9
   H2O + 5(S),6(S)-Epoxy-15(R)-HEPE ⇌ 15-Epi-Lipoxin A5  (peroxisome)
   Genes: EPHX2
   Evidence: PMID 11034610

210. Carbonyl Reductase (NADPH) (RE3502X), EC 1.1.1.184
   NADP+ + (+-)-5-Hydroxy-6E,8Z,11Z,14Z,17Z-Eicosapentaenoic Acid ⇌ H+ + NADPH + 5-Oxo-EPE  (peroxisome)
   Genes: DHRS4
   Evidence: PMID 8847485

211. Arachidonate 5-Lipoxygenase (RE3503C), EC 1.13.11.34
   Oxygen + 18R-Hydroxy-5Z,8Z,11Z,14Z,16E-Eicosapentaenoic Acid → H2O + 5,6-Epoxy,18R-HEPE  (cytosol)
   Evidence: PMID 11034610

212. RE3499 (RE3499C), EC 1.1.1.35
   H2O + 5,6-Epoxy,18R-HEPE ⇌ 5,12,18R-TriHEPE  (cytosol)
   Evidence: PMID 11034610

213. Arachidonate 5-Lipoxygenase (RE3503N), EC 1.13.11.34
   Oxygen + 18R-Hydroxy-5Z,8Z,11Z,14Z,16E-Eicosapentaenoic Acid → H2O + 5,6-Epoxy,18R-HEPE  (nucleus)
   Genes: ALOX5
   Evidence: PMID 11034610

214. Leukotriene-B4 20-Monooxygenase (RE3506R), EC 1.14.13.30
   Oxygen + H+ + NADPH + Leukotriene B5 → H2O + NADP+ + 20-Hydroxy-Leukotriene B5  (endoplasmic reticulum)
   Genes: CYP4F2 or CYP4F3 or CYP4F22
   Evidence: PMID 8847485

215. Glutathione Transferase (RE3532C), EC 2.5.1.18
   Reduced Glutathione + 9-Deoxy-Delta12-Prostaglandin D2 ⇌ S-(9-Deoxy-Delta12-Prostaglandin D2)-Glutathione  (cytosol)
   Evidence: PMID 9755286

216. Prostaglandin-F Synthase (RE3537C), EC 1.1.1.188
   H+ + NADPH + S-(9-Deoxy-Delta12-Prostaglandin D2)-Glutathione ⇌ NADP+ + S-(11-Hydroxy-9-Deoxy-Delta12-Prostaglandin D2)-Glutathione  (cytosol)
   Evidence: PMID 9755286

217. Glutathione Transferase (RE3532M), EC 2.5.1.18
   Reduced Glutathione + 9-Deoxy-Delta12-Prostaglandin D2 ⇌ S-(9-Deoxy-Delta12-Prostaglandin D2)-Glutathione  (mitochondrion)
   Genes: GSTZ1 or MGST1 or GSTK1
   Evidence: PMID 9755286

218. Glutathione Transferase (RE3533M), EC 2.5.1.18
   Reduced Glutathione + Prostaglandin J2 ⇌ S-(Prostaglandin J2)-Glutathione  (mitochondrion)
   Genes: GSTZ1 or MGST1 or GSTK1
   Evidence: PMID 9755286

219. Glutathione Transferase (RE3534C), EC 2.5.1.18
   Reduced Glutathione + Delta12-Prostaglandin J2 ⇌ S-(9-Deoxy-Delta9,12-Prostaglandin D2)-Glutathione  (cytosol)
   Evidence: PMID 9755286

220. Prostaglandin-F Synthase (RE3536C), EC 1.1.1.188
   H+ + NADPH + S-(9-Deoxy-Delta9,12-Prostaglandin D2)-Glutathione ⇌ NADP+ + S-(11-Oh-9-Deoxy-Delta9,12-Prostaglandin D2)-Glutathione  (cytosol)
   Evidence: PMID 9755286

221. Leukotriene-E4 20-Monooxygenase (RE3550X), EC 1.14.13.34
   H+ + Oxygen + NADPH + Leukotriene E4 → H2O + NADP+ + 20-Hydroxy-Leukotriene E4  (peroxisome)
   Evidence: PMID 12054595

222. Alcohol Dehydrogenase (RE3551X), EC 1.1.1.1
   NAD+ + 20-Hydroxy-Leukotriene E4 ⇌ H+ + NADH + 20-Oxo-Leukotriene E4  (peroxisome)
   Evidence: PMID 12054595

223. Aldehyde Dehydrogenase (NAD+) (RE3552X), EC 1.2.1.3
   NAD+ + H2O + 20-Oxo-Leukotriene E4 ⇌ 2 H+ + NADH + 20-Cooh-Leukotriene E4  (peroxisome)
   Evidence: PMID 12054595

224. Long-Chain-Fatty-Acid- Coenzyme A Ligase (RE3577X), EC 6.2.1.3
   CoA + ATP + 20-Cooh-Leukotriene E4 ⇌ AMP + Diphosphate + Coenzyme A-20-Cooh-Lte4  (peroxisome)
   Genes: SLC27A2 or ACSL4 or ACSL3 or ACSL1 or ACSL5 or ACSL6
   Evidence: PMID 9784915
   Note: IT - fixed proton

225. Acyl Coenzyme A Oxidase (RE3576X), EC 1.3.3.6
   Oxygen + Coenzyme A-20-Cooh-Lte4 → Hydrogen Peroxide + 18E-20-Oxo-20 Coenzyme A-Lte4  (peroxisome)
   Genes: ACOX3 or ACAA1 or ACOX2 or ACOX1
   Evidence: PMID 12054595

226. Enoyl Coenzyme A Hydratase (RE3578X), EC 4.2.1.17
   H2O + 18E-20-Oxo-20 Coenzyme A-Lte4 ⇌ 18(R)-Hydroxy-20-Oxo-20 Coenzyme A-Lte4  (peroxisome)
   Genes: EHHADH
   Evidence: PMID 12054595

227. 3-Hydroxyacyl Coenzyme A Dehydrogenase (RE3572X), EC 1.1.1.35
   H+ + NADH + Coenzyme A-20-Cooh-18-Oxo-Lte4 ⇌ NAD+ + 18(R)-Hydroxy-20-Oxo-20 Coenzyme A-Lte4  (peroxisome)
   Genes: HSD17B4 or EHHADH
   Evidence: PMID 12054595

228. Glutathione Transferase (RE3554C), EC 2.5.1.18
   Reduced Glutathione + Prostaglandin-A2 ⇌ S-(Prostaglandin A2)-Glutathione  (cytosol)
   Evidence: PMID 9755286

229. Glutathione Transferase (RE3554R), EC 2.5.1.18
   Reduced Glutathione + Prostaglandin-A2 ⇌ S-(Prostaglandin A2)-Glutathione  (endoplasmic reticulum)
   Genes: MGST3 or MGST2 or MGST1
   Evidence: PMID 9755286

230. Glutathione Transferase (RE3557M), EC 2.5.1.18
   Reduced Glutathione + Prostaglandin-A1 ⇌ S-(Prostaglandin A1)-Glutathione  (mitochondrion)
   Genes: GSTZ1 or MGST1 or GSTK1
   Evidence: PMID 9755286

231. Glutathione Transferase (RE3557R), EC 2.5.1.18
   Reduced Glutathione + Prostaglandin-A1 ⇌ S-(Prostaglandin A1)-Glutathione  (endoplasmic reticulum)
   Genes: MGST3 or MGST2 or MGST1
   Evidence: PMID 9755286

232. Palmitoyl Coenzyme A Hydrolase (RE3560C), EC 3.1.2.2
   H2O + 18 Coenzyme A-18-Oxo-Dinorleukotriene B4 ⇌ H+ + CoA + Omega-Carboxy-Trinor-Leukotriene B4  (cytosol)
   Genes: ACOT6 or ACOT1 or BAAT
   Evidence: PMID 11673457

233. Long-Chain-Fatty-Acid- Coenzyme A Ligase (RE3562X), EC 6.2.1.3
   CoA + ATP + W-Carboxy Leukotriene B4 ⇌ AMP + Diphosphate + 20 Coenzyme A-20-Oxo-Leukotriene B4  (peroxisome)
   Genes: SLC27A2 or ACSL4 or ACSL3 or ACSL1 or ACSL5 or ACSL6
   Evidence: PMID 9784915
   Note: IT - fixed proton

234. Acyl Coenzyme A Oxidase (RE3561X), EC 1.3.3.6
   Oxygen + 20 Coenzyme A-20-Oxo-Leukotriene B4 → Hydrogen Peroxide + 18E-20-Oxo-20 Coenzyme A-Ltb4  (peroxisome)
   Genes: ACOX3 or ACAA1 or ACOX2 or ACOX1
   Evidence: PMID 12054595

235. Enoyl Coenzyme A Hydratase (RE3563X), EC 4.2.1.17
   H2O + 18E-20-Oxo-20 Coenzyme A-Ltb4 ⇌ 20 Coenzyme A-20-Oxo-18R-Hydroxyleucotriene B4  (peroxisome)
   Genes: EHHADH
   Evidence: PMID 12054595

236. 3-Hydroxyacyl Coenzyme A Dehydrogenase (RE3564X), EC 1.1.1.35
   NAD+ + 20 Coenzyme A-20-Oxo-18R-Hydroxyleucotriene B4 ⇌ H+ + NADH + 18,20-Dioxo-20 Coenzyme A-Leukotriene B4  (peroxisome)
   Genes: HSD17B4 or EHHADH
   Evidence: PMID 12054595

237. 3-Hydroxyacyl Coenzyme A Dehydrogenase (RE3564C), EC 1.1.1.35
   NAD+ + 20 Coenzyme A-20-Oxo-18R-Hydroxyleucotriene B4 ⇌ H+ + NADH + 18,20-Dioxo-20 Coenzyme A-Leukotriene B4  (cytosol)
   Genes: HSD17B10
   Evidence: PMID 12054595

238. RE3566 (RE3566C), EC 1.13.11.31
   Prostaglandin-A2 ⇌ Prostaglandin-C2  (cytosol)
   Evidence: PMID 234423

239. Prostaglandin-Endoperoxide Synthase (RE3571C), EC 1.14.99.1
   2 Oxygen + (8Z,11Z,14Z)-Eicosatrienoic Acid → Prostaglandin G1  (cytosol)
   Evidence: PMID 9115911, 9732298

240. Prostaglandin-Endoperoxide Synthase (RE3571R), EC 1.14.99.1
   2 Oxygen + (8Z,11Z,14Z)-Eicosatrienoic Acid → Prostaglandin G1  (endoplasmic reticulum)
   Genes: PTGS1 or PTGS2
   Evidence: PMID 9115911, 9732298

241. 3-Hydroxyacyl Coenzyme A Dehydrogenase (RE3573X), EC 1.1.1.35
   H+ + NADH + 16,18-Oxo-18 Coenzyme A-Dinor-Lte4 ⇌ NAD+ + 16(S)-Hydroxy-18-Oxo-18 Coenzyme A-Lte4  (peroxisome)
   Genes: HSD17B4 or EHHADH
   Evidence: PMID 12054595

242. Enoyl Coenzyme A Hydratase (RE3583X), EC 4.2.1.17
   H2O + 16E-18-Oxo-18 Coenzyme A-Dinor-Lte4 ⇌ 16(S)-Hydroxy-18-Oxo-18 Coenzyme A-Lte4  (peroxisome)
   Genes: EHHADH
   Evidence: PMID 12054595

243. Palmitoyl Coenzyme A Hydrolase (RE3586X), EC 3.1.2.2
   H2O + 13E-Tetranor-16-Oxo-16 Coenzyme A-Lte4 ⇌ H+ + CoA + 13E-Tetranor-16-Carboxy-Lte4  (peroxisome)
   Genes: ACOT8 or ACOT4 or BAAT
   Evidence: PMID 11673457
   Note: IT - fixed proton

244. Carbonyl Reductase (NADPH) (RE3596M), EC 1.1.1.184
   H+ + NADPH + 12-Oxo-20-Carboxy-Leukotriene B4 ⇌ NADP+ + 12-Oxo-10,11-Dihydro-20-Cooh-Ltb4  (mitochondrion)
   Genes: DHRS4
   Evidence: PMID 8244977, 9862787

245. Carbonyl Reductase (NADPH) (RE3596X), EC 1.1.1.184
   H+ + NADPH + 12-Oxo-20-Carboxy-Leukotriene B4 ⇌ NADP+ + 12-Oxo-10,11-Dihydro-20-Cooh-Ltb4  (peroxisome)
   Genes: DHRS4
   Evidence: PMID 8244977, 9862787

246. Carbonyl Reductase (NADPH) (RE3597X), EC 1.1.1.184
   H+ + NADPH + W-Carboxy Leukotriene B4 ⇌ NADP+ + 20-COOH-10,11-Dihydro-Leukotriene B4  (peroxisome)
   Genes: DHRS4
   Evidence: PMID 8847485, 9862787

247. Formation of Thromboxane B2 (TXB2c)
   H2O + Thromboxane A2 ⇌ Thromboxane B2  (cytosol)
   Evidence: PMID 21962087
   Note: smiley solution for gap filling

248. NAD Dependent 11-Hydroxythromboxane B2 Dehydrogenase (RE3477C1)
   NAD+ + Thromboxane B2 → H+ + NADH + 11-Dehydrothromboxane B2  (cytosol)

249. HMR 1317 (HMR_1317), EC 5.3.99.5
   H+ + NADH + 11-Dehydrothromboxane B2 ⇌ NAD+ + 9S,11,15S-Trihydroxy-Thromboxa-5Z,13E-Dien-1-Oic Acid  (cytosol)
   KEGG R05060

250. Prostaglandin-Endoperoxide Synthase (HMR_1305), EC 1.14.99.1
   2 Oxygen + Arachidonate → Prostaglandin-G2  (endoplasmic reticulum)
   Genes: PTGS2 or PTGS1
   Evidence: PMID 4521806, 4776443

251. Prostaglandin-Endoperoxide Synthase (HMR_1307), EC 1.14.99.1
   2 H+ + Prostaglandin-G2 → H2O + Prostaglandin H2  (endoplasmic reticulum)
   Genes: PTGS2 or PTGS1
   Evidence: PMID 4514999

252. HMR 1318 (HMR_1318)
   6-Oxo-Prostaglandin F1Alpha ⇌ H2O + Prostaglandin I2  (cytosol)

253. HMR 1373 (HMR_1373)
   Delta12-Prostaglandin J2 ⇌ Prostaglandin J2  (cytosol)
   KEGG R05058

254. Glutathione Transferase (RE3533C), EC 2.5.1.18
   Reduced Glutathione + Prostaglandin J2 ⇌ S-(Prostaglandin J2)-Glutathione  (cytosol)
   Evidence: PMID 9755286

255. Arachidonate 15-Lipoxygenase (HMR_1388), EC 1.13.11.33
   Oxygen + Dihomo-Gamma-Linolenate → 15-Hydroperoxyeicosa-8Z,11Z,13E-Trienoate  (cytosol)
   Genes: ALOX15 or ALOX15B

256. RE3570 (RE3570C), EC 1.13.11.31
   2 H+ + 15-Hydroperoxyeicosa-8Z,11Z,13E-Trienoate ⇌ H2O + 15-Hydroxy-(8Z,11Z,13E)-Eicosatrienoate  (cytosol)
   Evidence: PMID 10617998, 1329675

257. Prostaglandin-Endoperoxide Synthase (HMR_1390), EC 1.14.99.1
   2 Oxygen + Dihomo-Gamma-Linolenate → Prostaglandin G1  (cytosol)
   Genes: PTGS2 or PTGS1
   Evidence: PMID 9115911, 9732298